1765219.0 (lanl/friendlyNets): genome-scale metabolic model of Bifidobacterium eulemuris
File 1765219.0.xml in the GitHub repository lanl/friendlyNets.

The model has 941 reactions, 915 metabolites and 626 genes. Metabolites by compartment: cytosol 830, extracellular space 85.
The model file names no subsystems; reactions are grouped by the subsystem or pathway that their identifiers have in BiGG, VMH, KEGG or MetaCyc, so a group may be only a fragment of its pathway.

Subsystems (reactions, genes):
- Reactions with no subsystem: 205, 173
- Transport: 98, 122
- Exchange and demand reactions: 88, 0
- Purine metabolism: 56, 37
- Pyrimidine metabolism: 35, 26
- Fatty acid biosynthesis: 25, 8
- Glycine, serine and threonine metabolism: 21, 23
- Arginine and proline metabolism: 19, 13
- Phenylalanine, tyrosine and tryptophan biosynthesis: 19, 15
- Cysteine and methionine metabolism: 16, 15
- Pentose and glucuronate interconversions: 15, 18
- Nicotinate and nicotinamide metabolism: 15, 12
- Pentose phosphate pathway: 15, 19
- Porphyrin and chlorophyll metabolism: 14, 1
- Terpenoid backbone biosynthesis: 13, 7
- Valine, leucine and isoleucine biosynthesis: 12, 9
- Lysine biosynthesis: 12, 10
- Glycolysis / Gluconeogenesis: 12, 18
- Alanine, aspartate and glutamate metabolism: 12, 20
- Amino sugar and nucleotide sugar metabolism: 12, 9
- Galactose metabolism: 12, 14
- Starch and sucrose metabolism: 11, 32
- Ubiquinone and other terpenoid-quinone biosynthesis: 11, 6
- Histidine metabolism: 10, 12
- biotin biosynthesis I: 9, 2
- Peptidoglycan biosynthesis: 8, 7
- Pantothenate and CoA biosynthesis: 8, 6
- One carbon pool by folate: 8, 5
- Folate biosynthesis: 7, 3
- Citrate cycle (TCA cycle): 6, 5
- Biotin metabolism: 6, 1
- Thiamine metabolism: 6, 6
- Vitamin B6 metabolism: 6, 5
- Streptomycin biosynthesis: 5, 4
- Methane metabolism: 5, 3
- Glycerophospholipid metabolism: 5, 3
- Propanoate metabolism: 5, 8
- Valine, leucine and isoleucine degradation: 4, 2
- superpathway of chorismate metabolism: 3, 1
- Glycerolipid metabolism: 3, 6
- Carbon fixation in photosynthetic organisms: 3, 3
- Nitrogen metabolism: 3, 1
- D-Glutamine and D-glutamate metabolism: 3, 3
- Sulfur metabolism: 3, 1
- ubiquinol-8 biosynthesis (eukaryotic): 3, 0
- superpathway of branched chain amino acid biosynthesis: 3, 0
- glycine biosynthesis II: 3, 0
- L-methionine biosynthesis I: 3, 0
- Taurine and hypotaurine metabolism: 2, 2
- Inositol phosphate metabolism: 2, 1
- Phenylalanine metabolism: 2, 9
- Phosphonate and phosphinate metabolism: 2, 2
- Riboflavin metabolism: 2, 1
- Pyruvate metabolism: 2, 2
- Lipoic acid metabolism: 2, 1
- Butanoate metabolism: 2, 5
- Fructose and mannose metabolism: 2, 2
- ATP biosynthesis: 2, 8
- D-Alanine metabolism: 2, 2
- Glyoxylate and dicarboxylate metabolism: 2, 3
- long-chain fatty acid activation: 2, 4
- cyanophycin metabolism: 2, 0
- sulfide oxidation III (persulfide dioxygenase): 2, 0
- S-adenosyl-L-methionine cycle I: 1, 1
- (aminomethyl)phosphonate degradation: 1, 1
- 2-deoxy-D-glucose 6-phosphate degradation: 1, 3
- sporopollenin precursors biosynthesis: 1, 1
- Fatty Acid Degradation: 1, 1
- L-lysine biosynthesis I: 1, 1
- glycerol degradation I: 1, 1
- 1,3-propanediol biosynthesis (engineered): 1, 1
- Aminoacyl-tRNA biosynthesis: 1, 1
- glycerol degradation V: 1, 1
- Glutathione metabolism: 1, 2
- heterolactic fermentation: 1, 2
- Tyrosine metabolism: 1, 1
- Biosynthesis of unsaturated fatty acids: 1, 1
- enterobacterial common antigen biosynthesis: 1, 1
- aerobic respiration I (cytochrome c): 1, 2
- Fatty acid elongation: 1, 1
- Benzoate degradation: 1, 3
- beta-Alanine metabolism: 1, 2
- Aminobenzoate degradation: 1, 1
- superpathway of histidine, purine, and pyrimidine biosynthesis: 1, 1
- superpathway of purine nucleotides de novo biosynthesis II: 1, 1
- pentose phosphate pathway (oxidative branch) I: 1, 1
- pyruvate fermentation to acetate and lactate I: 1, 1
- methylerythritol phosphate pathway I: 1, 1
- glucosylglycerate biosynthesis I: 1, 1
- superpathway of fucose and rhamnose degradation: 1, 1
- glycogen degradation I: 1, 1
- Lysine degradation: 1, 0
- Tryptophan metabolism: 1, 0
- L-lysine degradation VII: 1, 0
- poly(ribitol phosphate) wall teichoic acid biosynthesis I (B. subtilis): 1, 0
- rubber biosynthesis: 1, 0
- L-histidine degradation V: 1, 0
- sulfur oxidation II (Fe+3-dependent): 1, 0

Biomass reaction biomass: 0.00719528 Siroheme + 0.00719528 Calomide + 0.00719528 Mn2+ + 0.0251172 Phosphatidylglycerol dioctadecanoyl + 0.00309563 Stearoyllipoteichoic acid (n=24), linked, unsubstituted + 0.00719528 Sulfate + 0.00309563 Stearoyllipoteichoic acid (n=24), linked, glucose substituted + 0.0251172 phosphatidylethanolamine dioctadecanoyl + 0.00719528 Heme + 0.0251172 Stearoylcardiolipin (B. subtilis) + 0.00309563 Stearoyllipoteichoic acid (n=24), linked, N-acetyl-D-glucosamine + 0.00309563 tcam + 0.00719528 Ca2+ + 0.00309563 Stearoyllipoteichoic acid (n=24), linked, D-alanine substituted + 0.00719528 Cl- + 0.00719528 5-Methyltetrahydrofolate + 0.00719528 2-Demethylmenaquinone 8 + 0.0116907 dGTP + 0.00719528 S-Adenosyl-L-methionine + 0.409331 Glycine + 0.176189 L-Phenylalanine + RNA transcription + Protein biosynthesis + 0.161028 L-Proline + 0.00719528 Tetrahydrofolate + 0.00719528 FAD + 0.0544956 L-Tryptophan + 0.0151845 TTP + 0.0424026 GTP + 0.00309563 glycerol teichoic acid (n=45), linked, unsubstituted + 0.11104 L-Tyrosine + 0.186842 L-Threonine + 0.267561 L-Alanine + 0.0261242 CTP + 0.261005 L-Glutamine + 41.2914 ATP + 0.00719528 NADP + 0.056954 L-Cysteine + 0.00719528 Fe2+ + 0.00719528 BIOT + 0.193398 L-Arginine + 0.00719528 Putrescine + 0.34746 L-Leucine + 0.00719528 UDP-N-acetylglucosamine + 0.00719528 CoA + 0.00719528 ACP + 0.00719528 Spermidine + 0.148326 L-Aspartate + 0.00719528 TPP + 0.00309563 glycerol teichoic acid (n=45), linked, D-ala substituted + 0.00719528 Mg + 0.00309563 Bactoprenyl diphosphate + 0.00719528 NAD + DNA replication + 0.261005 L-Glutamate + 0.00309563 Peptidoglycan polymer (n subunits) + 0.0151845 dATP + 0.00719528 FMN + 0.00719528 K+ + 0.216753 L-Serine + 0.00719528 GSH + 0.00719528 Zn2+ + 0.00719528 Menaquinone 8 + 0.307716 L-Valine + 0.148326 L-Asparagine + 41.257 H+ + 0.0819482 L-Histidine + 0.113498 L-Methionine + 0.0116907 dCTP + 0.00719528 Riboflavin + 0.270429 L-Isoleucine + 0.0282247 UTP + 0.00719528 fe3 + 0.323695 L-Lysine + 0.00719528 10-Formyltetrahydrofolate + 0.00309563 glycerol teichoic acid (n=45), linked, glucose substituted + 0.00719528 Ubiquinone-8 + 0.00719528 Co2+ + 0.00719528 Cu2+ + 0.00719528 Pyridoxal phosphate => 0.00719528 Cobinamide + 0.00719528 Dimethylbenzimidazole + Biomass + 41.2498 Phosphate + 0.00719528 apo-ACP + 41.257 ADP + 0.0123825 Peptidoglycan polymer (n-1 subunits) + 45.354 H2O + 0.184897 PPi